AGORA2 Acinetobacter calcoaceticus TG19585: Heme synthesis
Organism: Acinetobacter calcoaceticus TG19585
9 reactions and 8 genes.

- Fe2+ + Protoporphyrin -> 2 H+ + Protoheme in the cytosol. Ferrochelatase, Cytosol, encoded by B789_RS0107230. MetaNetX MNXR70157.
- Farnesyl diphosphate + H2O + Protoheme -> Heme O + Diphosphate in the cytosol. Heme O synthase (EC 2.5.1.-), encoded by B789_RS0103800. MetaNetX MNXR83103.
- L-Glutamate 1-semialdehyde <-> 5-Amino-4-oxopentanoate in the cytosol. glutamate-1-semialdehyde aminotransferase (EC 5.4.3.8), encoded by B789_RS0102330. MetaNetX MNXR2422.
- 2 5-Amino-4-oxopentanoate -> 2 H2O + H+ + Porphobilinogen in the cytosol. Porphobilinogen Synthase (EC 4.2.1.24), encoded by B789_RS0109070. Rhea 24067; KEGG R00036; MetaNetX MNXR103095.
- H2O + 4 Porphobilinogen -> Hydroxymethylbilane + 4 Ammonium in the cytosol. Hydroxymethylbilane Synthase (EC 2.5.1.61, 4.3.1.8), encoded by B789_RS0100940. Rhea 13188; KEGG R00084; MetaNetX MNXR100658.
- Hydroxymethylbilane -> H2O + Uroporphyrinogen III in the cytosol. Uroporphyrinogen-Iii Synthase (EC 4.2.1.75), encoded by B789_RS0100935. KEGG R03165; MetaNetX MNXR105139.
- 4 H+ + Uroporphyrinogen III -> 4 CO2 + Coproporphyrinogen III in the cytosol. Uroporphyrinogen Decarboxylase (Uroporphyrinogen Iii) (EC 4.1.1.37), encoded by B789_RS0102640. KEGG R03197; MetaNetX MNXR105140.
- Coproporphyrinogen III + 2 H+ + O2 -> 2 CO2 + 2 H2O + Protoporphyrinogen IX in the cytosol. Coproporphyrinogen Oxidase (O2 Required) (EC 1.3.3.3), encoded by B789_RS0107775. Rhea 18260; KEGG R03220; MetaNetX MNXR96880.
- UroporphyrinogenI + 4 H+ -> 4 CO2 + Coproporphyrinogen I in the cytosol. uroporphyrinogen decarboxylase (uroporphyrinogen I) (EC 4.1.1.37), encoded by B789_RS0102640. MetaNetX MNXR5289.